Caprolactam degradation - Acinetobacter baumannii ACICU
KEGG pathway abc00930
Organism: Acinetobacter baumannii ACICU (Prokaryotes > Bacteria > other Gammaproteobacteria > Acinetobacter)
The steps and any description are KEGG's general ones. This genome's genes are matched to them by orthology.
Class: Metabolism > Xenobiotics biodegradation and metabolism

[Reactions]
Adipyl-CoA => 5-Carboxy-2-pentenoyl-CoA. Adipyl-CoA + FAD <=> 5-Carboxy-2-pentenoyl-CoA + FADH2 (R06943, EC 1.3.99.-). Catalysed by acyl-CoA dehydrogenase: ACICU_01383, ACICU_01395.
5-Carboxy-2-pentenoyl-CoA => (3S)-3-Hydroxyadipyl-CoA. 5-Carboxy-2-pentenoyl-CoA + H2O <=> (3S)-3-Hydroxyadipyl-CoA (R06942, EC 4.2.1.17). Catalysed by enoyl-CoA hydratase: ACICU_01341, ACICU_00133, ACICU_01394; 3-hydroxyacyl-CoA dehydrogenase / enoyl-CoA hydratase / 3-hydroxybutyryl-CoA epimerase: ACICU_03101; 3-hydroxyacyl-CoA dehydrogenase / enoyl-CoA hydratase / 3-hydroxybutyryl-CoA epimerase / enoyl-CoA isomerase: ACICU_00322.
(3S)-3-Hydroxyadipyl-CoA => 3-Oxoadipyl-CoA. (3S)-3-Hydroxyadipyl-CoA + NAD+ <=> 3-Oxoadipyl-CoA + NADH + H+ (R06941, EC 1.1.1.35). Catalysed by 3-hydroxyacyl-CoA dehydrogenase / enoyl-CoA hydratase / 3-hydroxybutyryl-CoA epimerase: ACICU_03101; 3-hydroxyacyl-CoA dehydrogenase / enoyl-CoA hydratase / 3-hydroxybutyryl-CoA epimerase / enoyl-CoA isomerase: ACICU_00322.
Cyclohexane => Cyclohexanol. Cyclohexane + Oxygen + NADH + H+ <=> Cyclohexanol + NAD+ + H2O (R06945, EC 1.14.15.3). Catalysed by alkane 1-monooxygenase: ACICU_01666.
